# Cardiolipin Biosynthesis CL(22:5(4Z,7Z,10Z,13Z,16Z)/18:0/20:4(5Z,8Z,11Z,14Z)/16:1(9Z)) (SMP0238999)

Organism: Homo sapiens
Category: Metabolite Pathway / Metabolic

## Reactions among these elements
1. Dihydroxyacetone phosphate + NADH => Glycerol 3-phosphate + NAD; catalysed by Glycerol-3-phosphate dehydrogenase [NAD(+)], cytoplasmic (GPD1)
2. Osbondoyl-CoA + Glycerol 3-phosphate => Coenzyme A + LysoPA(22:5(4Z,7Z,10Z,13Z,16Z)/0:0); catalysed by Glycerol-3-phosphate acyltransferase (GPAM)
3. LysoPA(22:5(4Z,7Z,10Z,13Z,16Z)/0:0) + Stearoyl-CoA => PA(22:5(4Z,7Z,10Z,13Z,16Z)/18:0) + Coenzyme A; catalysed by 1-Acyl-sn-glycerol-3-phosphate acyltransferase epsilon (AGPAT5)
4. Cytidine triphosphate + PA(22:5(4Z,7Z,10Z,13Z,16Z)/18:0) => Pyrophosphate + CDP-DG(22:5(4Z,7Z,10Z,13Z,16Z)/18:0); catalysed by Phosphatidate cytidylyltransferase 2 (CDS2)
5. CDP-DG(22:5(4Z,7Z,10Z,13Z,16Z)/18:0) + Glycerol 3-phosphate => PGP(22:5(4Z,7Z,10Z,13Z,16Z)/18:0) + Cytidine monophosphate; catalysed by CDP-diacylglycerol--glycerol-3-phosphate 3-phosphatidyltransferase, mitochondrial (PGS1)

## Proteins
Glycerol-3-phosphate dehydrogenase [NAD(+)], cytoplasmic (GPD1, P21695); 1-Acyl-sn-glycerol-3-phosphate acyltransferase epsilon (AGPAT5, Q9NUQ2); Phosphatidate cytidylyltransferase 2 (CDS2, O95674); CDP-diacylglycerol--glycerol-3-phosphate 3-phosphatidyltransferase, mitochondrial (PGS1, Q32NB8); Phosphatidylglycerophosphatase and protein-tyrosine phosphatase 1 (PTPMT1, Q8WUK0); Cardiolipin synthase (CRLS1, Q9UJA2); Glycerol-3-phosphate acyltransferase

## Genes in the diagram
GPAM

## Metabolites
CDP-DG(20:4(5Z,8Z,11Z,14Z)/16:1(9Z)); CDP-DG(22:5(4Z,7Z,10Z,13Z,16Z)/18:0); Coenzyme A; Cytidine monophosphate; Cytidine triphosphate; Dihydroxyacetone phosphate; Glycerol 3-phosphate; Hydrogen Ion; LysoPA(22:5(4Z,7Z,10Z,13Z,16Z)/0:0); NAD; NADH; Osbondoyl-CoA; PA(22:5(4Z,7Z,10Z,13Z,16Z)/18:0); PG(16:0/16:0); PGP(22:5(4Z,7Z,10Z,13Z,16Z)/18:0); Phosphate; Pyrophosphate; Stearoyl-CoA; Water

## Summary
Cardiolipin (CL) is an important component of the inner mitochondrial membrane where it constitutes about 20% of the total lipid composition. It is essential for the optimal function of numerous enzymes that are involved in mitochondrial energy metabolism (Wikipedia). Cardiolipin biosynthesis occurs mainly in the mitochondria, but there also exists an alternative synthesis route for CDP-diacylglycerol that takes place in the endoplasmic reticulum. This second route may supplement this pathway. All membrane-localized enzymes are coloured dark green in the image. First, dihydroxyacetone phosphate (or glycerone phosphate) from glycolysis is used by the cytosolic enzyme glycerol-3-phosphate dehydrogenase [NAD(+)] to synthesize sn-glycerol 3-phosphate. Second, the mitochondrial outer membrane enzyme glycerol-3-phosphate acyltransferase esterifies an acyl-group to the sn-1 position of sn-glycerol 3-phosphate to form 1-acyl-sn-glycerol 3-phosphate (lysophosphatidic acid or LPA). Third, the enzyme 1-acyl-sn-glycerol-3-phosphate acyltransferase converts LPA into phosphatidic acid (PA or 1,2-diacyl-sn-glycerol 3-phosphate) by esterifying an acyl-group to the sn-2 position of the glycerol backbone. PA is then transferred to the inner mitochondrial membrane to continue cardiolipin synthesis. Fourth, magnesium-dependent phosphatidate cytidylyltransferase catalyzes the conversion of PA into CDP-diacylglycerol. Fifth, CDP-diacylglycerol--glycerol-3-phosphate 3-phosphatidyltransferase synthesizes phosphatidylglycerophosphate (PGP). Sixth, phosphatidylglycerophosphatase and protein-tyrosine phosphatase dephosphorylates PGP to form phosphatidylglycerol (PG). Last, cardiolipin synthase catalyzes the synthesis of cardiolipin by transferring a phosphatidyl group from a second CDP-diacylglycerol to PG. It requires a divalent metal cation cofactor.

## References
PMID 16678169, PMID 21173190, PMID 22409430, PMID 16460752, PMID 24549054, PMID 7772607, PMID 14702039, PMID 17974005